Nucleotides and nucleic acids in Rhizobium leguminosarum bv trifolii WSM1689
Subsystem of EMBL GEMs Rhizobium leguminosarum bv trifolii WSM1689, a genome-scale metabolic model of Rhizobium leguminosarum bv trifolii WSM1689. It holds 6 reactions and 6 genes.
The model file names no subsystems; reactions are grouped by the subsystem or pathway that their identifiers have in BiGG, VMH, KEGG or MetaCyc, so a group may be only a fragment of its pathway.

1. 3  nucleotidase  3  AMP, EC 3.1.3.6
   H2O + 3'-AMP => Adenosine + Phosphate  (cytosol)
   Genes: WP_025394216.1

2. 3  nucleotidase  3  UMP, EC 3.1.3.6
   H2O + 3'-UMP => Phosphate + Uridine  (cytosol)
   Genes: WP_025394216.1

3. 3  nucleotidase  3  cMP, EC 3.1.3.6
   H2O + 3'-cmp => Cytidine + Phosphate  (cytosol)
   Genes: WP_025394216.1

4. 3  nucleotidase  guanosine 3  phosphate, EC 3.1.3.6
   H2O + 3'-GMP => Guanosine + Phosphate  (cytosol)
   Genes: WP_025394216.1

5. Phosphoribosylformylglycinamidine synthase, EC 6.3.5.3
   ATP + N2-Formyl-N1-(5-phospho-D-ribosyl)glycinamide + L-Glutamine + H2O => ADP + 2-(Formamido)-N1-(5-phospho-D-ribosyl)acetamidine + L-Glutamate + 2 H+ + Phosphate  (cytosol)
   Genes: WP_025394735.1 and WP_025394736.1 and WP_025394741.1

6. Uricase, EC 1.7.3.3
   2 H2O + O2 + Urate => Allantoin + CO2 + Hydrogen peroxide  (cytosol)
   Genes: WP_025395554.1 or WP_025395557.1